# Phosphotransferase system (PTS) - Yersinia pestis A1122
KEGG pathway ypt02060
Organism: Yersinia pestis A1122 (Prokaryotes > Bacteria > Enterobacteria > Yersinia)
Projected from a reference pathway through KEGG orthologs, so not all of it need apply to this organism.
Class: Environmental Information Processing > Membrane transport

Interactions and regulation (reference wiring, genes placed by orthology):
- Key: -> activation, -| inhibition, => induced expression, =| repressed expression, --- binding, -+- dissociation, ..> indirect effect, -/- lost interaction, ... state change.
- A1122_11005 [ptsI] -> A1122_11010 [ptsH] (phosphorylation)
- A1122_11010 [ptsH] -> the complex of A1122_11000 [crr] + A1122_17840 [ptsG]; A1122_12955 [nagE]; A1122_11000 [crr]; the complex of A1122_07915 [treB] + A1122_11000 [crr]; the complex of A1122_12680 [celB] + A1122_12685 [celA] + A1122_12675 [celC]; A1122_05475 [mtlA]; the complex of A1122_17090 [manZ] + A1122_17085 [manY] + A1122_17080 [manX]; the complex of A1122_00870 [agaV] + A1122_00860 [agaE] + A1122_00865 [agaW] + A1122_00855 [agaF]; A1122_00855 [agaF]; the complex of A1122_12120 [ulaA] + A1122_13270 [ulaC] + A1122_13265 [ulaB] (phosphorylation)
- The complex of A1122_11000 [crr] + A1122_17840 [ptsG] is linked to D-Glucose 6-phosphate (relation type not given)
- The complex of A1122_17090 [manZ] + A1122_17085 [manY] + A1122_17080 [manX] is linked to D-Mannose 6-phosphate (relation type not given)
- A1122_12955 [nagE] is linked to N-Acetyl-D-glucosamine 6-phosphate (relation type not given)
- A1122_11000 [crr] is linked to Maltose 6'-phosphate/D-Glucose 6-phosphate (relation type not given)
- A1122_11000 [crr] is linked to Arbutin 6-phosphate/Salicin 6-phosphate/6-Phospho-beta-D-glucosyl-(1,4)-D-glucose (relation type not given)
- A1122_00855 [agaF] is linked to D-Galactosamine 6-phosphate (relation type not given)
- The complex of A1122_00870 [agaV] + A1122_00860 [agaE] + A1122_00865 [agaW] + A1122_00855 [agaF] is linked to N-Acetyl-D-galactosamine 6-phosphate (relation type not given)
- A1122_11000 [crr] is linked to N-Acetylmuramic acid 6-phosphate (relation type not given)
- The complex of A1122_07915 [treB] + A1122_11000 [crr] is linked to alpha,alpha'-Trehalose 6-phosphate (relation type not given)
- A1122_05475 [mtlA] is linked to D-Mannitol 1-phosphate (relation type not given)
- The complex of A1122_12120 [ulaA] + A1122_13270 [ulaC] + A1122_13265 [ulaB] is linked to L-Ascorbate 6-phosphate (relation type not given)
- The complex of A1122_12680 [celB] + A1122_12685 [celA] + A1122_12675 [celC] is linked to N,N'-Diacetylchitobiose 6'-phosphate/6-Phospho-beta-D-glucosyl-(1,4)-D-glucose (relation type not given)
- A1122_11005 [ptsI] -> A1122_20380 [fruB]/A1122_11010 [ptsH] (phosphorylation)
- A1122_20380 [fruB]/A1122_11010 [ptsH] -> A1122_20390 [fruA] (phosphorylation)
- D-Glucose is linked to the complex of A1122_11000 [crr] + A1122_17840 [ptsG] (relation type not given)
- D-Mannose is linked to the complex of A1122_17090 [manZ] + A1122_17085 [manY] + A1122_17080 [manX] (relation type not given)
- fruK is linked to beta-D-Fructose 1,6-bisphosphate (relation type not given)
- N-Acetyl-D-glucosamine is linked to A1122_12955 [nagE] (relation type not given)
- Maltose/D-Glucose is linked to A1122_11000 [crr] (relation type not given)
- A1122_01110 [ptsP] -> A1122_07955 [ptsO] (phosphorylation)
- A1122_07955 [ptsO] -> A1122_07965 [ptsN] (phosphorylation)
- Arbutin/Salicin/Cellobiose is linked to A1122_11000 [crr] (relation type not given)
- N-Acetyl-D-galactosamine is linked to the complex of A1122_00870 [agaV] + A1122_00860 [agaE] + A1122_00865 [agaW] + A1122_00855 [agaF] (relation type not given)
- D-Galactosamine is linked to A1122_00855 [agaF] (relation type not given)
- Nitrogen is linked to A1122_07965 [ptsN] (relation type not given)
- alpha,alpha-Trehalose is linked to the complex of A1122_07915 [treB] + A1122_11000 [crr] (relation type not given)
- N-Acetylmuramate is linked to A1122_11000 [crr] (relation type not given)
- Mannitol is linked to A1122_05475 [mtlA] (relation type not given)
- Ascorbate is linked to the complex of A1122_12120 [ulaA] + A1122_13270 [ulaC] + A1122_13265 [ulaB] (relation type not given)
- Cellobiose/Chitobiose is linked to the complex of A1122_12680 [celB] + A1122_12685 [celA] + A1122_12675 [celC] (relation type not given)

Genes:
- A1122_11005: phosphoenolpyruvate-protein phosphotransferase [K08483; EC 2.7.3.9]
- A1122_11010: PTS system phosphohistidinoprotein-hexose phosphotransferase subunit Hpr [K02784]
- A1122_11000: PTS system glucose-specific transporter subunit [K02777; EC 2.7.1.-]
- A1122_17840: PTS system glucose-specific transporter subunits IIBC [K02779; EC 2.7.1.199]
- A1122_12955: pts system, N-acetylglucosamine-specific IIABC component [K02804; EC 2.7.1.193]
- A1122_07915: PTS system trehalose(maltose)-specific transporter subunits IIBC [K02819; EC 2.7.1.201]
- A1122_05475: PTS system mannitol-specific transporter subunit IICBA [K02800; EC 2.7.1.197]
- A1122_12675: PTS system N,N'-diacetylchitobiose-specific transporter subunit IIA [K02759; EC 2.7.1.196, 2.7.1.205]
- A1122_12685: PTS system N,N'-diacetylchitobiose-specific transporter subunit IIB [K02760; EC 2.7.1.196, 2.7.1.205]
- A1122_12680: PTS system N,N'-diacetylchitobiose-specific transporter subunit IIC [K02761]
- A1122_17080: PTS system mannose-specific transporter subunits IIAB [K02794; EC 2.7.1.191]
- A1122_17085: PTS system mannose-specific transporter subunit IIC [K02795]
- A1122_17090: PTS system mannose-specific transporter subunit IID [K02796]
- A1122_00855: hypothetical protein [K02744; EC 2.7.1.-]
- A1122_00870: putative PTS transport protein [K02745; EC 2.7.1.-]
- A1122_00865: putative PTS permease protein [K02746]
- A1122_00860: putative PTS permease protein [K02747]
- A1122_13270: phosphotransferase enzyme II, A component [K02821; EC 2.7.1.194]
- A1122_13265: hypothetical protein [K02822; EC 2.7.1.194]
- A1122_12120: PTS system ascorbate-specific transporter subunit IIC [K03475]
- A1122_20380: bifunctional PTS system fructose-specific transporter subunit IIA/HPr protein [K11183; EC 2.7.1.202]
- A1122_20390: PTS system fructose-specific transporter subunits IIBC [K02770; EC 2.7.1.202]
- fruK (A1122_20385): 1-phosphofructokinase [K00882; EC 2.7.1.56]
- A1122_01110: fused phosphoenolpyruvate-protein phosphotransferase PtsP/GAF domain protein [K08484; EC 2.7.3.9]
- A1122_07955: phosphohistidinoprotein-hexose phosphotransferase component of N-regulated PTS system (Npr) [K08485]
- A1122_07965: PTS system sugar transporter subunit IIA [K02806; EC 2.7.1.-]
